Organism: Mus musculus
Category: Metabolic
Propagated by homology from PW036083

## Description
A triglyceride (TG, triacylglycerol, TAG, or triacylglyceride) is an ester derived from glycerol and three fatty acids. Triglycerides are the main constituents of body fat in humans and other animals, as well as vegetable fat. They are also present in the blood to enable the bidirectional transference of adipose fat and blood glucose from the liver, and are a major component of human skin oils (Wikipedia). De novo biosynthesis of triglycerides is also known as the phosphatidic acid pathway, and it is mainly associated with the liver and adipose tissue. All membrane-localized enzymes are coloured dark green in the image. First, dihydroxyacetone phosphate (or glycerone phosphate) from glycolysis is used by the cytosolic enzyme glycerol-3-phosphate dehydrogenase [NAD(+)] to synthesize sn-glycerol 3-phosphate. Second, the mitochondrial outer membrane enzyme glycerol-3-phosphate acyltransferase esterifies an acyl-group to the sn-1 position of sn-glycerol 3-phosphate to form 1-acyl-sn-glycerol 3-phosphate (lysophosphatidic acid or LPA). The next three steps are localized to the endoplasmic reticulum membrane. The enzyme 1-acyl-sn-glycerol-3-phosphate acyltransferase converts LPA into phosphatidic acid (1,2-diacyl-sn-glycerol 3-phosphate) by esterifying an acyl-group to the sn-2 position of the glycerol backbone. Next, magnesium-dependent phosphatidate phosphatase catalyzes the conversion of phosphatidic acid into diacylglycerol. Last, the enzyme diacylglycerol O-acyltransferase synthesizes triacylglycerol from diacylglycerol and a fatty acyl-CoA.

## Steps
1. NADH + Dihydroxyacetone phosphate + Hydrogen Ion => NAD + Glycerol 3-phosphate; enzyme: Glycerol-3-phosphate dehydrogenase [NAD(+)], cytoplasmic (Gpd1)
2. Dihomo-gamma-Linolenoyl-CoA + Glycerol 3-phosphate => Coenzyme A + LPA(20:3(8Z,11Z,14Z)/0:0); enzyme: Glycerol-3-phosphate acyltransferase 1, mitochondrial (Gpam)
3. Transport: LPA(20:3(8Z,11Z,14Z)/0:0) [Mitochondrial Outer Membrane] => LPA(20:3(8Z,11Z,14Z)/0:0) [Endoplasmic Reticulum Membrane]
4. LPA(20:3(8Z,11Z,14Z)/0:0) + Erucoyl-CoA => Coenzyme A + PA(20:3(8Z,11Z,14Z)/22:1(13Z)); enzyme: 1-acyl-sn-glycerol-3-phosphate acyltransferase beta (Agpat2)
5. Water + PA(20:3(8Z,11Z,14Z)/22:1(13Z)) => DG(20:3(8Z,11Z,14Z)/22:1(13Z)/0:0) + Phosphate; enzyme: Phosphatidate phosphatase LPIN1 (Lpin1)
6. DG(20:3(8Z,11Z,14Z)/22:1(13Z)/0:0) + Docosadienoyl-CoA => Coenzyme A + TG(20:3(8Z,11Z,14Z)/22:1(13Z)/22:2(13Z,16Z)); enzyme: Diacylglycerol O-acyltransferase 1 (Dgat1)

## Linked pathways
Glycolysis via Dihydroxyacetone phosphate

## Proteins
Diacylglycerol O-acyltransferase 1 (Dgat1, Q9Z2A7); Glycerol-3-phosphate acyltransferase 1, mitochondrial (Gpam, Q61586); Phosphatidate phosphatase LPIN1 (Lpin1, Q91ZP3); 1-acyl-sn-glycerol-3-phosphate acyltransferase beta (Agpat2, Q8K3K7); Glycerol-3-phosphate dehydrogenase [NAD(+)], cytoplasmic (Gpd1, P13707)

## Metabolites
Coenzyme A; DG(20:3(8Z,11Z,14Z)/22:1(13Z)/0:0); Dihomo-gamma-Linolenoyl-CoA; Dihydroxyacetone phosphate; Docosadienoyl-CoA; Erucoyl-CoA; Glycerol 3-phosphate; Hydrogen Ion; LPA(20:3(8Z,11Z,14Z)/0:0); NAD; NADH; PA(20:3(8Z,11Z,14Z)/22:1(13Z)); Phosphate; TG(20:3(8Z,11Z,14Z)/22:1(13Z)/22:2(13Z,16Z)); Water

## References
PMID 8944226

Pathway: De Novo Triacylglycerol Biosynthesis TG(20:3(8Z,11Z,14Z)/22:1(13Z)/22:2(13Z,16Z)) (SMP0068005, PW069015)